One subsystem of Path2Models BMID000000141953, a genome-scale metabolic model of Campylobacter jejuni subsp. jejuni serotype O:6 (strain 81116 / NCTC 11828): 2 reactions and 2 genes.
The model assigns no subsystems; reactions are grouped by the KEGG pathway of their KEGG reaction, so a group may be only a fragment of its pathway. Arrows are two-way because the pipeline did not curate directions.

- H(+) + diphosphate(3-) + AMP + (R)-pantothenate <-> beta-alanine zwitterion + ATP + (R)-pantoate in the intracellular. (R)-Pantoate:beta-alanine ligase (AMP-forming) (EC 6.3.2.1), encoded by C8J_0274.
- H(+) + L-aspartate(1-) <-> CO(2) + beta-alanine zwitterion in the intracellular. L-aspartate 1-carboxy-lyase (beta-alanine-forming) (EC 4.1.1.11, 4.1.1.15), encoded by C8J_0273.

Subsystem: beta-Alanine metabolism